One subsystem of SRR9205717.asm1 (Gibbons-Lab/2021_microbiome_course_data), a genome-scale metabolic model of an organism or community that the file does not name: 5 reactions and 5 genes.
The model file names no subsystems; reactions are grouped by the subsystem or pathway that their identifiers have in BiGG, VMH, KEGG or MetaCyc, so a group may be only a fragment of its pathway.

- L-Malate + NAD+ → CO2 + NADH + Pyruvate in the cytosol. Malic enzyme (NAD) (EC 1.1.1.38, 1.1.1.39), encoded by k141_40_52. Rhea 12653, 12654; KEGG R00214; MetaNetX MNXR101446.
- L-Malate + NADP+ → CO2 + NADPH + Pyruvate in the cytosol. Malic enzyme (NADP) (EC 1.1.1.40), encoded by k141_40_52. Rhea 18253, 18254; KEGG R00216; MetaNetX MNXR101443.
- H2O + Diphosphate → H+ + 2 Phosphate in the cytosol. Inorganic diphosphatase (EC 3.6.1.1), encoded by k141_65_75 or k141_67_38 or k141_95_199. Rhea 24576, 24577; KEGG R00004; MetaNetX MNXR100808.
- H2O + Inorganic triphosphate → H+ + Phosphate + Diphosphate in the cytosol. Inorganic triphosphatase (EC 3.6.1.25), encoded by k141_95_199. Rhea 14157, 14158; KEGG R00138; MetaNetX MNXR103069.
- ATP + Oxaloacetate → ADP + CO2 + Phosphoenolpyruvate in the cytosol. Phosphoenolpyruvate carboxykinase (EC 4.1.1.49), encoded by k141_8_413. Rhea 18617, 18618; KEGG R00341; MetaNetX MNXR103099.

Subsystem: Anaplerotic Reactions